One subsystem of KBase model GCF_000196315.1, a genome-scale metabolic model of Croceibacter atlanticus HTCC2559: 3 reactions and 7 genes.
The model file names no subsystems; reactions are grouped by the subsystem or pathway that their identifiers have in BiGG, VMH, KEGG or MetaCyc, so a group may be only a fragment of its pathway.

reaction | equation | compartment | EC | gene rule | PMID
(S)-3-Hydroxybutanoyl-CoA:NAD+ oxidoreductase | NAD + (S)-3-Hydroxybutyryl-CoA <=> NADH + H+ + Acetoacetyl-CoA | cytosol | 1.1.1.211, 1.1.1.35 | CA2559_RS06195 | -
Acetyl-CoA:acetyl-CoA C-acetyltransferase | 2 Acetyl-CoA <=> CoA + Acetoacetyl-CoA | cytosol | 2.3.1.9 | (CA2559_RS05320 and CA2559_RS06190) or (CA2559_RS11700 and CA2559_RS06190 and CA2559_RS05320) | -
(S)-3-Hydroxybutanoyl-CoA hydro-lyase | (S)-3-Hydroxybutyryl-CoA <=> H2O + Crotonyl-CoA | cytosol | 4.2.1.-, 4.2.1.17, 4.2.1.55 | CA2559_RS03700 and CA2559_RS05340 and CA2559_RS10085 | -

Subsystem: Fatty Acid Degradation